sucrose degradation II (sucrose synthase) in an organism or community that the file does not name
Subsystem of BPE_RA9 (Devlin-Moyer/macaw), a genome-scale metabolic model of an organism or community that the file does not name. It holds 3 reactions and 4 genes.

reaction | equation | compartment | EC | gene rule | PMID
PHOSPHOGLUCMUT-RXN: alpha-phosphoglucomutase | alpha-D-glucopyranose 1-phosphate <-> D-glucose-6-phosphate | system | 5.4.2.2 | BP1970 or BP3141 | -
PGLUCISOM-RXN: phosphoglucose isomerase;glucose-6-phosphate isomerase;Glucose-6-phosphate isomerase;glucose 6-phosphate isomerase;phosphohexose isomerase | D-glucose-6-phosphate <-> beta-D-fructofuranose 6-phosphate | system | 5.3.1.9 | BP3142 | -
GLUC1PURIDYLTRANS-RXN: UDP-glucose pyrophosphorylase;UTP-glucose-1-phosphate uridylyltransferase;UTP:glucose-1-phosphate uridylyltransferase;UDP-galactose/glucose pyrophosphorylase;UDP-D-glucose pyrophosphorylase;UTP--glucose-1-phosphate uridylyltransferase;UTPmdashglucose-1-phosphate uridylyltransferase | alpha-D-glucopyranose 1-phosphate + H+ + UTP <-> UDP-alpha-D-glucose + diphosphate | system | 2.7.7.64, 2.7.7.9 | BP3403 | 16829585